vancomycin resistance II in an organism or community that the file does not name
Subsystem of GCA_006742065.1 (dienerlab/2026_strain_course), a genome-scale metabolic model of an organism or community that the file does not name. It holds 5 reactions and 1 gene.

- L-Glutamine <-> D-Glutamine in the cytosol. glutamine racemase (EC 5.1.1.10, 5.1.1.1), encoded by AP019716_1_816.
- L-Serine <-> D-Serine in the cytosol. serine racemase (EC 5.1.1.10, 5.1.1.1), encoded by AP019716_1_816.
- Ornithine <-> D-Ornithine in the cytosol. ornithine racemase (EC 5.1.1.10, 5.1.1.1), encoded by AP019716_1_816.
- L-Cysteine <-> D-Cysteine in the cytosol. 2-Amino-3-mercaptopropionic acid racemase (EC 5.1.1.10, 5.1.1.1), encoded by AP019716_1_816.
- L-Amino acid <-> D-Amino acid in the cytosol. amino-acid racemase (EC 5.1.1.10, 5.1.1.1), encoded by AP019716_1_816.